A KEGG organism pathway
Organism: Vreelandella aquamarina SCSIO 43005 (Prokaryotes > Bacteria > other Gammaproteobacteria > Vreelandella)
Projected from a reference pathway through KEGG orthologs, so not all of it need apply to this organism.

## Genes
* CTT34_08765: DNA polymerase III subunit epsilon [K02342; EC 2.7.7.7]
* CTT34_08805: DNA polymerase III subunit epsilon [K02342; EC 2.7.7.7]
* CTT34_09910: DNA polymerase III subunit epsilon [K02342; EC 2.7.7.7]
* CTT34_14010: DNA polymerase III subunit epsilon [K02342; EC 2.7.7.7]
* CTT34_14845: DNA polymerase III subunit epsilon [K02342; EC 2.7.7.7]
* CTT34_02870: DNA polymerase III subunit alpha [K02337; EC 2.7.7.7]
* CTT34_06575: hypothetical protein [K02343; EC 2.7.7.7]
* holB (CTT34_11175): DNA polymerase III subunit delta' [K02341; EC 2.7.7.7]
* CTT34_07840: DNA polymerase III subunit delta [K02340; EC 2.7.7.7]
* CTT34_03050: DNA polymerase III subunit chi [K02339; EC 2.7.7.7]
* CTT34_00010: DNA polymerase III subunit beta [K02338; EC 2.7.7.7]
* CTT34_10180: hypothetical protein [K02314; EC 5.6.2.3]
* CTT34_12735: replicative DNA helicase [K02314; EC 5.6.2.3]
* CTT34_14080: DNA primase [K02316; EC 2.7.7.101]
* CTT34_00675: single-stranded DNA-binding protein [K03111]
* CTT34_08760: ribonuclease HI [K03469; EC 3.1.26.4]
* CTT34_02865: ribonuclease HII [K03470; EC 3.1.26.4]
* CTT34_15370: DNA polymerase I [K02335; EC 2.7.7.7]
* CTT34_00270: NAD-dependent DNA ligase LigB [K01972; EC 6.5.1.2]
* ligA (CTT34_03905): DNA ligase (NAD(+)) LigA [K01972; EC 6.5.1.2]

Name of this pathway: DNA replication - Vreelandella aquamarina SCSIO 43005
KEGG pathway hmd03030
Class: Genetic Information Processing > Replication and repair
